EMBL GEMs Arsenophonus endosymbiont str Hangzhou of Nilaparvata lugens: Lysine metabolism
Organism: Arsenophonus endosymbiont str Hangzhou of Nilaparvata lugens
8 reactions and 6 genes.
The model file names no subsystems; reactions are grouped by the subsystem or pathway that their identifiers have in BiGG, VMH, KEGG or MetaCyc, so a group may be only a fragment of its pathway.

- 2-Oxoglutarate + D-Lysine <-> D-Glutamate + 6-Amino-2-oxohexanoate in the cytosol. D Lysine2 oxoglutarate aminotransferase, encoded by WP_032116159.1.
- Pyruvate + D-Lysine <-> D-Alanine + 6-Amino-2-oxohexanoate in the cytosol. D Lysinepyruvate aminotransferase, encoded by WP_032116159.1.
- L-Lysine + O2 -> CO2 + H+ + H2O + 5-Aminopentanamide in the cytosol. Lysine oxygenase (EC 1.13.12.2), no gene assigned.
- H2O + 5-Aminopentanamide -> 5-Aminopentanoate + Ammonia in the cytosol. APENTAMAH (EC 3.5.1.30), encoded by WP_032116078.1.
- 2-Oxoglutarate + 5-Aminopentanoate <-> L-Glutamate + 5-Oxopentanoate in the cytosol. 5-aminopentanoate:2-oxoglutarate aminotransferase (EC 2.6.1.48), encoded by WP_052044880.1.
- H2O + NAD+ + 5-Oxopentanoate -> 2 H+ + NADH + Glutarate in the cytosol. Glutarate-semialdehyde:NAD+ oxidoreductase (EC 1.2.1.20), encoded by WP_032116217.1 or WP_032116687.1.
- ATP + CoA + Glutarate -> ADP + Phosphate + Glutaryl-CoA in the cytosol. Glutaryl-CoA synthetase (EC 6.2.1.6), encoded by WP_032116268.1.
- FAD + H+ + Glutaryl-CoA -> Crotonoyl-CoA + CO2 + FADH2 in the cytosol. Glutaryl-CoA dehydrogenase (citosol) (EC 1.3.99.7), no gene assigned.

Genes: WP_032116078.1, WP_052044880.1, WP_032116159.1, WP_032116268.1, WP_032116217.1, WP_032116687.1